bsubtilis (hollowjellyfish0405/GEM-Analysis-gapseq-AlphaGEM-Zebrafish): pyrimidine deoxyribonucleotides de novo biosynthesis III
Organism: an organism or community that the file does not name
47 reactions and 52 genes.

1. ATP phosphohydrolase (protein-secreting), EC 7.1.2.2, 3.6.3.14
   H2O + ATP => Phosphate + H+ + ADP  (cytosol)
   Genes: ((sp_C0SP98_C0SP98 or sp_O05519_O05519 or sp_O06476_O06476 or sp_O06967_O06967 or sp_O07549_O07549 or sp_O07550_O07550 or sp_O31502_O31502 or sp_O31658_O31658 or sp_O31707_O31707 or sp_O31708_O31708 or sp_O31716_O31716 or sp_O32151_O32151 or sp_O34512_O34512 or sp_P23445_P23445 or sp_P24136_P24136 or sp_P24137_P24137 or sp_P26905_P26905 or sp_P36947_P36947 or sp_P42064_P42064 or sp_P42954_P42954 or sp_P45861_P45861 or sp_P54537_P54537 or sp_P54718_P54718 or sp_P54954_P54954 or sp_P68579_P68579 or sp_P71021_P71021 or sp_P80866_P80866 or sp_P94440_P94440 or sp_Q45460_Q45460) and (sp_O32081_O32081 or sp_P37808_P37808) and sp_P37809_P37809 and sp_P37810_P37810 and sp_P37812_P37812 and (sp_P46341_P46341 or sp_P46342_P46342) and (sp_P54719_P54719 or sp_P71082_P71082 or sp_P94367_P94367) and sp_P94366_P94366) or sp_O35013_O35013 or sp_Q796Z1_Q796Z1
   KEGG R00086; MetaNetX MNXR96131

2. NAD+ phosphohydrolase, EC 3.6.1.23, 3.6.1.9, 3.6.1.19
   H2O + NAD => 2 H+ + AMP + Nicotinamide ribonucleotide  (cytosol)
   Genes: sp_O31801_O31801 or sp_O34919_O34919 or sp_P37556_P37556 or sp_Q02169_Q02169
   KEGG R00103; MetaNetX MNXR101861

3. ATP:2'-deoxy-5-hydroxymethylcytidine-5'-diphosphate phosphotransferase, EC 2.7.4.6
   ATP + 2'-Deoxy-5-hydroxymethylcytidine-5'-diphosphate <=> ADP + 2'-Deoxy-5-hydroxymethylcytidine-5'-triphosphate  (cytosol)
   Genes: sp_P31103_P31103
   KEGG R00139; MetaNetX MNXR106405

4. ATP:UDP phosphotransferase, EC 2.7.4.6
   ATP + UDP <=> ADP + UTP  (cytosol)
   Genes: sp_P31103_P31103
   KEGG R00156; MetaNetX MNXR101935

5. UTP phosphohydrolase, EC 3.6.1.5
   H2O + UTP => Phosphate + H+ + UDP  (cytosol)
   Genes: sp_O35013_O35013 or sp_Q796Z1_Q796Z1
   KEGG R00159; MetaNetX MNXR101933

6. Uridine triphosphate pyrophosphohydrolase, EC 3.6.1.23, 3.6.1.9, 3.6.1.19
   H2O + UTP => PPi + 2 H+ + UMP  (cytosol)
   Genes: sp_O31801_O31801 or sp_O34919_O34919 or sp_P37556_P37556 or sp_Q02169_Q02169
   KEGG R00662; MetaNetX MNXR102055

7. FAD nucleotidohydrolase, EC 3.6.1.23, 3.6.1.9, 3.6.1.19
   H2O + FAD => 2 H+ + AMP + FMN  (cytosol)
   Genes: sp_O31801_O31801 or sp_O34919_O34919 or sp_P37556_P37556 or sp_Q02169_Q02169
   KEGG R00160; MetaNetX MNXR99209

8. UDP-glucose glucophosphohydrolase, EC 3.6.1.23, 3.6.1.9, 3.6.1.19
   H2O + UDP-glucose => 2 H+ + UMP + Glucose-1-phosphate  (cytosol)
   Genes: sp_O31801_O31801 or sp_O34919_O34919 or sp_P37556_P37556 or sp_Q02169_Q02169
   MetaNetX MNXR105070

9. ATP:GDP phosphotransferase, EC 2.7.4.6
   ATP + GDP <=> ADP + GTP  (cytosol)
   Genes: sp_P31103_P31103
   KEGG R00330; MetaNetX MNXR96119

10. GTP phosphohydrolase (vesicle-releasing), EC 3.6.1.5
   H2O + GTP => Phosphate + H+ + GDP  (cytosol)
   Genes: sp_O35013_O35013 or sp_Q796Z1_Q796Z1
   KEGG R00335; MetaNetX MNXR102043

11. GTP diphosphohydrolase (diphosphate-forming), EC 3.6.1.23, 3.6.1.9, 3.6.1.19
   H2O + GTP => PPi + 2 H+ + GMP  (cytosol)
   Genes: sp_O31801_O31801 or sp_O34919_O34919 or sp_P37556_P37556 or sp_Q02169_Q02169
   KEGG R00426; MetaNetX MNXR102052

12. 3'-phosphoadenylyl-sulfate sulfohydrolase, EC 3.6.1.23, 3.6.1.9, 3.6.1.19
   H2O + 3-phosphoadenylylsulfate => 2 H+ + Adenosine 3-5-bisphosphate + Sulfate  (cytosol)
   Genes: sp_O31801_O31801 or sp_O34919_O34919 or sp_P37556_P37556 or sp_Q02169_Q02169
   KEGG R00507; MetaNetX MNXR102378

13. Thiamin diphosphate phosphohydrolase, EC 3.6.1.15
   H2O + TPP => Phosphate + 2 H+ + Thiamine phosphate  (cytosol)
   Genes: sp_Q796Z1_Q796Z1
   KEGG R00615; MetaNetX MNXR104756

14. ATP:dTMP phosphotransferase, EC 2.7.4.12, 2.7.4.13, 2.7.4.9
   H+ + ATP + dTMP <=> ADP + dTDP  (cytosol)
   Genes: sp_P37537_P37537
   KEGG R02094; MetaNetX MNXR97804

15. ATP:dTDP phosphotransferase, EC 2.7.4.6
   ATP + dTDP <=> ADP + TTP  (cytosol)
   Genes: sp_P31103_P31103
   KEGG R02093; MetaNetX MNXR101937

16. XTP pyrophosphohydrolase, EC 3.6.1.23, 3.6.1.9, 3.6.1.19
   H2O + XTP => PPi + 2 H+ + XMP  (cytosol)
   Genes: sp_O31801_O31801 or sp_O34919_O34919 or sp_P37556_P37556 or sp_Q02169_Q02169
   KEGG R02720; MetaNetX MNXR102051

17. Deamino-NAD+ nucleotidohydrolase, EC 3.6.1.23, 3.6.1.9, 3.6.1.19
   H2O + Deamido-NAD => 2 H+ + AMP + Nicotinate ribonucleotide  (cytosol)
   Genes: sp_O31801_O31801 or sp_O34919_O34919 or sp_P37556_P37556 or sp_Q02169_Q02169
   KEGG R03004; MetaNetX MNXR97624

18. Dephospho-CoA nucleotidohydrolase, EC 3.6.1.23, 3.6.1.9, 3.6.1.19
   H2O + Dephospho-CoA => 2 H+ + AMP + Phosphopantetheine  (cytosol)
   Genes: sp_O31801_O31801 or sp_O34919_O34919 or sp_P37556_P37556 or sp_Q02169_Q02169
   KEGG R03036; MetaNetX MNXR97763

19. Dinucleotide nucleotidohydrolase, EC 3.6.1.23, 3.6.1.9, 3.6.1.19
   H2O + Dinucleotide => 2 Mononucleotide  (cytosol)
   Genes: sp_O31801_O31801 or sp_O34919_O34919 or sp_P37556_P37556 or sp_Q02169_Q02169
   KEGG R00056; MetaNetX MNXR106363

20. nucleoside-triphosphatase (XTP), EC 3.6.1.15
   H2O + XTP => Phosphate + H+ + XDP  (cytosol)
   Genes: sp_Q796Z1_Q796Z1
   MetaNetX MNXR102041

21. inosine triphosphate pyrophosphatase, EC 3.6.1.23, 3.6.1.9, 3.6.1.19
   H2O + 6-Thioinosine-5'-triphosphate => PPi + H+ + 6-Thioinosine 5'-monophosphate  (cytosol)
   Genes: sp_O31801_O31801 or sp_O34919_O34919 or sp_P37556_P37556 or sp_Q02169_Q02169
   KEGG R08243; MetaNetX MNXR111800

22. ATP:nucleoside-diphosphate phosphotransferase, EC 2.7.4.6
   ATP + NDP <=> ADP + NTP  (cytosol)
   Genes: sp_P31103_P31103
   KEGG R00331; MetaNetX MNXR106478

23. NTP phosphohydrolase, EC 3.6.1.15
   H2O + NTP => Phosphate + H+ + NDP  (cytosol)
   Genes: sp_Q796Z1_Q796Z1
   KEGG R02319; MetaNetX MNXR107440

24. CTP phosphohydrolase, EC 3.6.1.5
   H2O + CTP => Phosphate + H+ + CDP  (cytosol)
   Genes: sp_O35013_O35013 or sp_Q796Z1_Q796Z1
   KEGG R00569; MetaNetX MNXR102045

25. ATP:CDP phosphotransferase, EC 2.7.4.6
   ATP + CDP <=> ADP + CTP  (cytosol)
   Genes: sp_P31103_P31103
   KEGG R00570; MetaNetX MNXR101936

26. 2'-Deoxycytidine diphosphate:oxidized-thioredoxin 2'-oxidoreductase, EC 1.17.4.1
   CDP + trdrd => H2O + dCDP + trdox  (cytosol)
   Genes: (sp_O30601_O30601 or sp_P50621_P50621) and (sp_O31875_O31875 or sp_P50620_P50620)
   KEGG R02024; MetaNetX MNXR104064

27. ATP:dCDP phosphotransferase, EC 2.7.4.6
   ATP + dCDP <=> ADP + dCTP  (cytosol)
   Genes: sp_P31103_P31103
   KEGG R02326; MetaNetX MNXR101939

28. nucleoside triphosphate phosphohydrolase, EC 3.6.1.15
   H2O + dCTP => Phosphate + H+ + dCDP  (cytosol)
   Genes: sp_Q796Z1_Q796Z1
   MetaNetX MNXR102046

29. 2'-Deoxyribonucleoside diphosphate:oxidized-thioredoxin 2'-oxidoreductase, EC 1.17.4.1
   H2O + trdox + 2'-Deoxyribonucleoside diphosphate <=> trdrd + Ribonucleoside diphosphate  (cytosol)
   Genes: (sp_O30601_O30601 or sp_P50621_P50621) and (sp_O31875_O31875 or sp_P50620_P50620)
   KEGG R04294; MetaNetX MNXR108790

30. 2'-Deoxyadenosine 5'-diphosphate:oxidized-thioredoxin 2'-oxidoreductase, EC 1.17.4.1
   ADP + trdrd => H2O + dADP + trdox  (cytosol)
   Genes: (sp_O30601_O30601 or sp_P50621_P50621) and (sp_O31875_O31875 or sp_P50620_P50620)
   KEGG R02017; MetaNetX MNXR104060

31. ATP:dADP phosphotransferase, EC 2.7.4.6
   ATP + dADP <=> ADP + dATP  (cytosol)
   Genes: sp_P31103_P31103
   KEGG R01137; MetaNetX MNXR101940

32. nucleoside triphosphate phosphohydrolase, EC 3.6.1.15
   H2O + dATP => Phosphate + H+ + dADP  (cytosol)
   Genes: sp_Q796Z1_Q796Z1
   MetaNetX MNXR102042

33. 2'-Deoxyguanosine 5'-diphosphate:oxidized-thioredoxin 2'-oxidoreductase, EC 1.17.4.1
   GDP + trdrd => H2O + dGDP + trdox  (cytosol)
   Genes: (sp_O30601_O30601 or sp_P50621_P50621) and (sp_O31875_O31875 or sp_P50620_P50620)
   KEGG R02019; MetaNetX MNXR104062

34. ATP:dGDP phosphotransferase, EC 2.7.4.6
   ATP + dGDP <=> ADP + dGTP  (cytosol)
   Genes: sp_P31103_P31103
   KEGG R01857; MetaNetX MNXR96118

35. 2'-Deoxyguanosine 5'-triphosphate diphosphohydrolase, EC 3.6.1.23, 3.6.1.9, 3.6.1.19
   H2O + dGTP => PPi + 2 H+ + dGMP  (cytosol)
   Genes: sp_O31801_O31801 or sp_O34919_O34919 or sp_P37556_P37556 or sp_Q02169_Q02169
   KEGG R01855; MetaNetX MNXR102049

36. nucleoside triphosphate phosphohydrolase, EC 3.6.1.15
   H2O + dGTP => Phosphate + H+ + dGDP  (cytosol)
   Genes: sp_Q796Z1_Q796Z1
   MetaNetX MNXR102044

37. 2'-Deoxyuridine 5'-diphosphate:oxidized-thioredoxin 2'-oxidoreductase, EC 1.17.4.1
   UDP + trdrd => H2O + dUDP + trdox  (cytosol)
   Genes: (sp_O30601_O30601 or sp_P50621_P50621) and (sp_O31875_O31875 or sp_P50620_P50620)
   KEGG R02018; MetaNetX MNXR104066

38. ATP:dUMP phosphotransferase, EC 2.7.4.12, 2.7.4.13, 2.7.4.9
   H+ + ATP + dUMP <=> ADP + dUDP  (cytosol)
   Genes: sp_P37537_P37537
   KEGG R02098; MetaNetX MNXR105160

39. ATP:dUDP phosphotransferase, EC 2.7.4.6
   ATP + dUDP <=> ADP + dUTP  (cytosol)
   Genes: sp_P31103_P31103
   KEGG R02331; MetaNetX MNXR101938

40. dUTP nucleotidohydrolase, EC 3.6.1.23, 3.6.1.9, 3.6.1.19
   H2O + dUTP => PPi + 2 H+ + dUMP  (cytosol)
   Genes: sp_O31801_O31801 or sp_O34919_O34919 or sp_P37556_P37556 or sp_Q02169_Q02169
   KEGG R02100; MetaNetX MNXR97822

41. dUTP nucleotidohydrolase, EC 3.6.1.15
   H2O + dUTP => Phosphate + H+ + dUDP  (cytosol)
   Genes: sp_Q796Z1_Q796Z1
   KEGG R02330; MetaNetX MNXR102047

42. ITP phosphohydrolase, EC 3.6.1.5
   H2O + ITP => Phosphate + H+ + IDP  (cytosol)
   Genes: sp_O35013_O35013 or sp_Q796Z1_Q796Z1
   KEGG R00719; MetaNetX MNXR100892

43. ATP:IDP phosphotransferase, EC 2.7.4.6
   ATP + IDP <=> ADP + ITP  (cytosol)
   Genes: sp_P31103_P31103
   KEGG R00722; MetaNetX MNXR101941

44. Inosine 5'-triphosphate pyrophosphohydrolase, EC 3.6.1.23, 3.6.1.9, 3.6.1.19
   H2O + ITP => PPi + 2 H+ + IMP  (cytosol)
   Genes: sp_O31801_O31801 or sp_O34919_O34919 or sp_P37556_P37556 or sp_Q02169_Q02169
   KEGG R00720; MetaNetX MNXR102056

45. ATP:dIDP phosphotransferase, EC 2.7.4.6
   ATP + dIDP <=> ADP + dITP  (cytosol)
   Genes: sp_P31103_P31103
   KEGG R03530; MetaNetX MNXR101934

46. 2'-Deoxyinosine-5'-triphosphate pyrophosphohydrolase, EC 3.6.1.23, 3.6.1.9, 3.6.1.19
   H2O + dITP => PPi + 2 H+ + dIMP  (cytosol)
   Genes: sp_O31801_O31801 or sp_O34919_O34919 or sp_P37556_P37556 or sp_Q02169_Q02169
   KEGG R03531; MetaNetX MNXR102050

47. nucleoside-triphosphatase (dITP), EC 3.6.1.15
   H2O + dITP => Phosphate + H+ + dIDP  (cytosol)
   Genes: sp_Q796Z1_Q796Z1

Genes: sp_C0SP98_C0SP98, sp_O05519_O05519, sp_O06476_O06476, sp_O06967_O06967, sp_O07549_O07549, sp_O07550_O07550, sp_O31502_O31502, sp_O31658_O31658, sp_O31707_O31707, sp_O31708_O31708, sp_O31716_O31716, sp_O32151_O32151, sp_O34512_O34512, sp_P23445_P23445, sp_P24136_P24136, sp_P24137_P24137, sp_P26905_P26905, sp_P36947_P36947, sp_P42064_P42064, sp_P42954_P42954, sp_P45861_P45861, sp_P54537_P54537, sp_P54718_P54718, sp_P54954_P54954, sp_P68579_P68579, sp_P71021_P71021, sp_P80866_P80866, sp_P94440_P94440, sp_Q45460_Q45460, sp_O32081_O32081, sp_P37808_P37808, sp_P37809_P37809, sp_P37810_P37810, sp_P37812_P37812, sp_P46341_P46341, sp_P46342_P46342, sp_P54719_P54719, sp_P71082_P71082, sp_P94367_P94367, sp_P94366_P94366, sp_O35013_O35013, sp_Q796Z1_Q796Z1, sp_O31801_O31801, sp_O34919_O34919, sp_P37556_P37556, sp_Q02169_Q02169, sp_P31103_P31103, sp_P37537_P37537, sp_O30601_O30601, sp_P50621_P50621, sp_O31875_O31875, sp_P50620_P50620